One subsystem of AGORA2 Streptococcus pneumoniae NP127, a genome-scale metabolic model of Streptococcus pneumoniae NP127, version 2.01: 11 reactions and 10 genes.

1. aspartate kinase, irreversible
   L-aspartate + ATP -> 4-Phospho-L-aspartate + ADP  (cytosol)
   Genes: 760886.3.442.peg

2. aspartate-semialdehyde dehydrogenase, EC 1.2.1.11
   L-Aspartate 4-semialdehyde + NADP+ + phosphate <-> 4-Phospho-L-aspartate + H+ + NADPH  (cytosol)
   Genes: 760886.3.1036_2.peg

3. homoserine dehydrogenase (NADH), EC 1.1.1.3
   L-homoserine + NAD+ <-> L-Aspartate 4-semialdehyde + H+ + NADH  (cytosol)
   Genes: 760886.3.1369.peg

4. homoserine dehydrogenase (NADPH), EC 1.1.1.3
   L-homoserine + NADP+ <-> L-Aspartate 4-semialdehyde + H+ + NADPH  (cytosol)
   Genes: 760886.3.1369.peg

5. homoserine kinase, EC 2.7.1.39
   ATP + L-homoserine -> ADP + H+ + O-phosphonato-L-homoserine(2-)  (cytosol)
   Genes: 760886.3.1368_6.peg

6. Threonine Synthase, EC 4.2.3.1
   H2O + O-phosphonato-L-homoserine(2-) -> phosphate + L-threonine  (cytosol)
   Genes: 760886.3.2069.peg

7. L-Threonine Deaminase, EC 4.3.1.19
   L-threonine -> 2-Oxobutanoate + Ammonium  (cytosol)
   Genes: 760886.3.479_3.peg

8. 3-Phospho-D-glycerateNAD+ 2-oxidoreductase, EC 1.1.1.95
   3-Phospho-D-glycerate + NAD+ <-> 3-phosphonatooxypyruvate(3-) + H+ + NADH  (cytosol)

9. Phosphoserine Transaminase, EC 2.6.1.52
   3-phosphonatooxypyruvate(3-) + L-glutamate -> 2-Oxoglutarate + O-Phospho-L-serine  (cytosol)

10. Phosphoserine Phosphatase (L-Serine), EC 3.1.3.3
   H2O + O-Phospho-L-serine -> phosphate + L-serine  (cytosol)
   Genes: 760886.3.1161_4.peg or 760886.3.1162_4.peg

11. Glycine Hydroxymethyltransferase, Reversible, EC 2.1.2.1
   L-serine + 5,6,7,8-Tetrahydrofolate <-> Glycine + H2O + 5,10-Methylenetetrahydrofolate  (cytosol)
   Genes: 760886.3.1046.peg or 760886.3.1047.peg

Subsystem: Glycine, serine, alanine, and threonine metabolism